One subsystem of 1828555.0 (lanl/friendlyNets), a genome-scale metabolic model of Butyricicoccus sp. N15.MGS-46: 4 reactions and 20 genes.
The model file names no subsystems; reactions are grouped by the subsystem or pathway that their identifiers have in BiGG, VMH, KEGG or MetaCyc, so a group may be only a fragment of its pathway.

1. myo-Inositol:NAD+ 2-oxidoreductase, EC 1.1.1.18
   L-Inositol + NAD ⇌ 2-Inosose + NADH + H+  (cytosol)
   Genes: WP_117491844.1 or WP_270478492.1 or WP_118481322.1 or WP_117751205.1 or WP_118648954.1 or WP_270479023.1 or WP_118478980.1 or WP_118286021.1 or WP_270477916.1 or WP_118360053.1 or WP_117750902.1 or WP_118479024.1 or WP_270478841.1 or WP_118360166.1 or WP_118753453.1 or WP_118479118.1 or WP_118480895.1

2. dTTP:alpha-D-glucose-1-phosphate thymidylyltransferase, EC 2.7.7.24
   Glucose-1-phosphate + TTP → dTDPglucose + PPi  (cytosol)
   Genes: WP_270478733.1

3. ATP:D-glucose 6-phosphotransferase, EC 2.7.1.1, 2.7.1.2
   ATP + D-Glucose → ADP + H+ + D-glucose-6-phosphate  (cytosol)
   Genes: WP_158575088.1

4. dTDP-6-deoxy-L-mannose:NADP+ 4-oxidoreductase, EC 1.1.1.133
   dTDP-rhamnose + NADP ⇌ dTDP-4-oxo-L-rhamnose + NADPH + H+  (cytosol)
   Genes: WP_118480617.1

Subsystem: Streptomycin biosynthesis